Alternate Carbon and Nitrogen source, D Amino acids Metabolism in an organism or community that the file does not name
Subsystem of ECOR50_model (tsuruubi/ECORMA), a genome-scale metabolic model of an organism or community that the file does not name. It holds 4 reactions and 1 gene.
The model file names no subsystems; reactions are grouped by the subsystem or pathway that their identifiers have in BiGG, VMH, KEGG or MetaCyc, so a group may be only a fragment of its pathway.

- FAD + D-Proline -> 1-Pyrroline-2-carboxylate + FADH2 in the cytosol. D Amino acid dehydrogenase  pro D, no gene assigned.
- 1-Pyrroline-2-carboxylate + 2 H+ + NADPH -> NADP+ + L-Proline in the cytosol. Delta1 piperideine 2 carboxylate reductase, encoded by ECOR50_cds_2711.
- L-Methionine <-> D-Methionine in the cytosol. Methionine racemase, no gene assigned.
- FAD + H2O + D-Methionine -> 2-keto-4-methylthiobutyrate + FADH2 + Ammonium in the cytosol. D Amino acid dehydrogenase  D met, no gene assigned.